A KEGG organism pathway
Organism: Leptospira mayottensis (Prokaryotes > Bacteria > Spirochaetota > Leptospira) (part 5 of 5)
Genes are placed on KEGG's reference pathway by orthology. The organism may not use every step.

## Further reactions
  UMP <=> Uridine. UMP + H2O <=> Uridine + Orthophosphate (R00963, EC 3.1.3.5). Catalysed by 5'/3'-nucleotidase: surE.
  Thiamin diphosphate <=> Thiamin monophosphate. Thiamin diphosphate + H2O <=> Thiamin monophosphate + Orthophosphate (R00615, EC 3.6.1.-). Catalysed by ribosome biogenesis GTPase / thiamine phosphate phosphatase: rsgA.
  Thiamin diphosphate <=> Thiamin triphosphate. Thiamin diphosphate + ADP <=> Thiamin triphosphate + AMP (R11319, EC 2.7.4.3). Catalysed by adenylate kinase: DPV73_07600.
  Inositol 1-phosphate <=> myo-Inositol. Inositol 1-phosphate + H2O <=> myo-Inositol + Orthophosphate (R01185, EC 3.1.3.25). Catalysed by myo-inositol-1(or 4)-monophosphatase: DPV73_04595, DPV73_05335, DPV73_14470.
  2-Polyprenyl-6-methoxy-1,4-benzoquinone <=> 2-Polyprenyl-3-methyl-6-methoxy-1,4-benzoquinone. 2-Polyprenyl-6-methoxy-1,4-benzoquinone + S-Adenosyl-L-methionine <=> 2-Polyprenyl-3-methyl-6-methoxy-1,4-benzoquinone + S-Adenosyl-L-homocysteine (R08774). Catalysed by demethylmenaquinone methyltransferase / 2-methoxy-6-polyprenyl-1,4-benzoquinol methylase: DPV73_18370.
  meso-2,6-Diaminoheptanedioate <=> UDP-N-acetylmuramoyl-L-alanyl-gamma-D-glutamyl-meso-2,6-diaminopimelate. ATP + UDP-N-acetylmuramoyl-L-alanyl-D-glutamate + meso-2,6-Diaminoheptanedioate <=> ADP + Orthophosphate + UDP-N-acetylmuramoyl-L-alanyl-gamma-D-glutamyl-meso-2,6-diaminopimelate (R02788, EC 6.3.2.13). Catalysed by UDP-N-acetylmuramoyl-L-alanyl-D-glutamate--2,6-diaminopimelate ligase: DPV73_02740.
  UDP-N-acetylmuramoyl-L-alanyl-gamma-D-glutamyl-meso-2,6-diaminopimelate <=> UDP-N-acetylmuramoyl-L-alanyl-D-glutamyl-6-carboxy-L-lysyl-D-alanyl-D-alanine. ATP + UDP-N-acetylmuramoyl-L-alanyl-gamma-D-glutamyl-meso-2,6-diaminopimelate + D-Alanyl-D-alanine <=> ADP + Orthophosphate + UDP-N-acetylmuramoyl-L-alanyl-D-glutamyl-6-carboxy-L-lysyl-D-alanyl-D-alanine (R04617, EC 6.3.2.10). Catalysed by UDP-N-acetylmuramoyl-tripeptide--D-alanyl-D-alanine ligase: DPV73_16875.
  UDP-N-acetylmuramoyl-L-alanyl-D-glutamyl-6-carboxy-L-lysyl-D-alanyl-D-alanine <=> Undecaprenyl-diphospho-N-acetylmuramoyl-L-alanyl-D-glutamyl-meso-2,6-diaminopimeloyl-D-alanyl-D-alanine. UDP-N-acetylmuramoyl-L-alanyl-D-glutamyl-6-carboxy-L-lysyl-D-alanyl-D-alanine + di-trans,poly-cis-Undecaprenyl phosphate <=> UMP + Undecaprenyl-diphospho-N-acetylmuramoyl-L-alanyl-D-glutamyl-meso-2,6-diaminopimeloyl-D-alanyl-D-alanine (R05630, EC 2.7.8.13). Catalysed by phospho-N-acetylmuramoyl-pentapeptide-transferase: DPV73_02745.
  Undecaprenyl-diphospho-N-acetylmuramoyl-L-alanyl-D-glutamyl-meso-2,6-diaminopimeloyl-D-alanyl-D-alanine <=> Undecaprenyl-diphospho-N-acetylmuramoyl-(N-acetylglucosamine)-L-alanyl-D-glutamyl-meso-2,6-diaminopimeloyl-D-alanyl-D-alanine. Undecaprenyl-diphospho-N-acetylmuramoyl-L-alanyl-D-glutamyl-meso-2,6-diaminopimeloyl-D-alanyl-D-alanine + UDP-N-acetyl-alpha-D-glucosamine <=> Undecaprenyl-diphospho-N-acetylmuramoyl-(N-acetylglucosamine)-L-alanyl-D-glutamyl-meso-2,6-diaminopimeloyl-D-alanyl-D-alanine + UDP (R05032, EC 2.4.1.227). Catalysed by UDP-N-acetylglucosamine--N-acetylmuramyl-(pentapeptide) pyrophosphoryl-undecaprenol N-acetylglucosamine transferase: DPV73_02755.
  UDP-glucose <=> D-Glucose 1-phosphate. UDP-glucose + H2O <=> UMP + D-Glucose 1-phosphate (R00287, EC 3.6.1.9). Catalysed by nucleoside triphosphate diphosphatase: DPV73_04335.
  Sucrose <=> D-Glucose + D-Fructose. Sucrose + H2O <=> D-Fructose + D-Glucose (R00801, EC 3.2.1.20). Catalysed by alpha-glucosidase: DPV73_16870.
  D-Glucuronolactone <=> D-Glucarate. D-Glucuronolactone + NAD+ + 2 H2O <=> D-Glucarate + NADH + H+ (R02957, EC 1.2.1.3). Catalysed by aldehyde dehydrogenase (NAD+): DPV73_02815.
  O-Succinyl-L-homoserine <=> 2-Oxobutanoate. O-Succinyl-L-homoserine + H2O <=> 2-Oxobutanoate + Succinate + Ammonia (R00999, EC 2.5.1.48). Catalysed by cystathionine gamma-synthase: DPV73_04985.
  O-Succinyl-L-homoserine <=> L-Homocysteine. O-Succinyl-L-homoserine + Hydrogen sulfide <=> L-Homocysteine + Succinate (R01288, EC 2.5.1.48). Catalysed by cystathionine gamma-synthase: DPV73_04985.
  Indole-3-acetaldehyde <=> Indole-3-acetate. Indole-3-acetaldehyde + NAD+ + H2O <=> Indole-3-acetate + NADH + H+ (R02678, EC 1.2.1.3). Catalysed by aldehyde dehydrogenase (NAD+): DPV73_02815.
  3-Hydroxyanthranilate <=> Cinnavalininate. 2 3-Hydroxyanthranilate + 4 Oxygen <=> Cinnavalininate + 2 Superoxide + 2 Hydrogen peroxide + 2 H+ (R02670, EC 1.11.1.6). Catalysed by catalase: DPV73_12675.
  Nicotinate D-ribonucleotide <=> Deamino-NAD+. Deamino-NAD+ + H2O <=> AMP + Nicotinate D-ribonucleotide (R03004, EC 3.6.1.9). Catalysed by nucleoside triphosphate diphosphatase: DPV73_04335.
  Nicotinate D-ribonucleotide <=> Nicotinate D-ribonucleoside. Nicotinate D-ribonucleotide + H2O <=> Nicotinate D-ribonucleoside + Orthophosphate (R03346, EC 3.1.3.5). Catalysed by 5'/3'-nucleotidase: surE.
  NAD+ <=> Nicotinamide. NAD+ + Histone N6-acetyl-L-lysine + H2O <=> Nicotinamide + Histone-L-lysine + O-Acetyl-ADP-ribose + H+ (R10633, EC 2.3.1.286). Catalysed by NAD-dependent protein deacetylase/lipoamidase: DPV73_14210.
  NAD+ <=> Nicotinamide. NAD+ + Protein N6-acetyl-L-lysine + H2O <=> Nicotinamide + Protein lysine + O-Acetyl-ADP-ribose + H+ (R10634, EC 2.3.1.286). Catalysed by NAD-dependent protein deacetylase/lipoamidase: DPV73_14210.
  NAD+ <=> NADP+. NADPH + NAD+ + H+ <=> NADP+ + NADH + H+ (R13176, EC 7.1.1.1). Catalysed by proton-translocating NAD(P)+ transhydrogenase subunit alpha: DPV73_05255, DPV73_07120; proton-translocating NAD(P)+ transhydrogenase subunit beta: DPV73_07115.
  dGDP <=> dGTP. dGTP + Pyruvate <=> dGDP + Phosphoenolpyruvate (R01858, EC 2.7.1.40). Catalysed by pyruvate kinase: pyk.
  dGDP <=> dGMP. ATP + dGMP <=> ADP + dGDP (R02090, EC 2.7.4.8). Catalysed by guanylate kinase: DPV73_12410.
  dCDP <=> dCMP. ATP + dCMP <=> ADP + dCDP (R01665, EC 2.7.4.25). Catalysed by CMP/dCMP kinase: DPV73_17010.
  L-Alanine <=> D-Alanine (R00401, EC 5.1.1.1). Catalysed by alanine racemase: alr (DPV73_19420).
  Indole <=> L-Tryptophan. L-Serine + Indole <=> L-Tryptophan + H2O (R00674, EC 4.2.1.20). Catalysed by tryptophan synthase alpha chain: DPV73_10650; tryptophan synthase beta chain: trpB.
  Pyridoxal phosphate <=> Pyridoxamine phosphate. Pyridoxamine phosphate + H2O + Oxygen <=> Pyridoxal phosphate + Ammonia + Hydrogen peroxide (R00277, EC 1.4.3.5). Catalysed by pyridoxamine 5'-phosphate oxidase: pdxH.
  O-Phospho-L-serine <=> L-Cysteine. O-Phospho-L-serine + Hydrogen sulfide <=> L-Cysteine + Orthophosphate (R07274, EC 2.5.1.47). Catalysed by cysteine synthase: DPV73_13490, cysK, DPV73_16160.
  Thymine <=> Thymidine. Thymidine + Orthophosphate <=> Thymine + 2-Deoxy-D-ribose 1-phosphate (R01570, EC 2.4.2.2). Catalysed by purine/pyrimidine-nucleoside phosphorylase: DPV73_07035.
  dTTP <=> dTMP. dTTP + H2O <=> dTMP + Diphosphate (R11323, EC 3.6.1.9, 3.6.1.-). Catalysed by nucleoside triphosphate diphosphatase: DPV73_04335; nucleoside triphosphate pyrophosphatase: DPV73_05400.
  Thymidine <=> dTMP. dTMP + H2O <=> Thymidine + Orthophosphate (R01569, EC 3.1.3.5). Catalysed by 5'/3'-nucleotidase: surE.
  7,8-Diaminononanoate <=> 8-Amino-7-(carboxyamino)nonanoate. 7,8-Diaminononanoate + CO2 <=> 8-Amino-7-(carboxyamino)nonanoate (R12933, EC 6.3.3.3). Catalysed by dethiobiotin synthetase: bioD.
  3-Oxopimeloyl-CoA <=> Glutaryl-CoA. 3-Oxopimeloyl-CoA + CoA <=> Glutaryl-CoA + Acetyl-CoA (R05586, EC 2.3.1.16). Catalysed by acetyl-CoA acyltransferase: DPV73_04530, DPV73_11335.
  Biotin <=> Biotinyl-5'-AMP. ATP + Biotin <=> Diphosphate + Biotinyl-5'-AMP (R01074, EC 6.3.4.15). Catalysed by BirA family transcriptional regulator, biotin operon repressor / biotin---[acetyl-CoA-carboxylase] ligase: DPV73_02680.
  Biotinyl-5'-AMP <=> Holo-[carboxylase]. Biotinyl-5'-AMP + Apo-[carboxylase] <=> AMP + Holo-[carboxylase] (R05145, EC 6.3.4.15). Catalysed by BirA family transcriptional regulator, biotin operon repressor / biotin---[acetyl-CoA-carboxylase] ligase: DPV73_02680.
  HCO3- <=> CO2. HCO3- + H+ <=> CO2 + H2O (R10092, EC 4.2.1.1). Catalysed by carbonic anhydrase: DPV73_01995; carbonic anhydrase: DPV73_15490.
  Maltose <=> D-Glucose. Maltose + H2O <=> 2 D-Glucose (R00028, EC 3.2.1.20). Catalysed by alpha-glucosidase: DPV73_16870.
  4a-Hydroxytetrahydrobiopterin <=> Dihydrobiopterin. 4a-Hydroxytetrahydrobiopterin <=> Dihydrobiopterin + H2O (R04734, EC 4.2.1.96). Catalysed by 4a-hydroxytetrahydrobiopterin dehydratase: DPV73_19340.
  N-Acylsphingosine <=> Sphingomyelin. Sphingomyelin + H2O <=> N-Acylsphingosine + Choline phosphate (R02541, EC 3.1.4.12). Catalysed by sphingomyelin phosphodiesterase: sph (DPV73_02445), sph (DPV73_03790), sph (DPV73_03930).
  Reduced FMN <=> Prenylated FMNH2. Dimethylallyl phosphate + Reduced FMN <=> Prenylated FMNH2 + Orthophosphate (R11225, EC 2.5.1.129). Catalysed by flavin prenyltransferase: DPV73_14555.
  Propanoate <=> Propanoyl-CoA. ATP + Propanoate + CoA <=> AMP + Diphosphate + Propanoyl-CoA (R00925, EC 6.2.1.1). Catalysed by acetyl-CoA synthetase: acs.
  D-Tagatose 6-phosphate <=> D-Tagatose 1,6-bisphosphate. D-Tagatose 6-phosphate + ATP <=> D-Tagatose 1,6-bisphosphate + ADP (R03236, EC 2.7.1.11). Catalysed by 6-phosphofructokinase 1: DPV73_18620.
  D-Tagatose 6-phosphate <=> D-Tagatose 1,6-bisphosphate. CTP + D-Tagatose 6-phosphate <=> CDP + D-Tagatose 1,6-bisphosphate (R03237, EC 2.7.1.11). Catalysed by 6-phosphofructokinase 1: DPV73_18620.
  D-Tagatose 6-phosphate <=> D-Tagatose 1,6-bisphosphate. UTP + D-Tagatose 6-phosphate <=> UDP + D-Tagatose 1,6-bisphosphate (R03238, EC 2.7.1.11). Catalysed by 6-phosphofructokinase 1: DPV73_18620.
  D-Tagatose 6-phosphate <=> D-Tagatose 1,6-bisphosphate. ITP + D-Tagatose 6-phosphate <=> IDP + D-Tagatose 1,6-bisphosphate (R03239, EC 2.7.1.11). Catalysed by 6-phosphofructokinase 1: DPV73_18620.
  myo-Inositol 4-phosphate <=> myo-Inositol. myo-Inositol 4-phosphate + H2O <=> myo-Inositol + Orthophosphate (R01186, EC 3.1.3.25). Catalysed by myo-inositol-1(or 4)-monophosphatase: DPV73_04595, DPV73_05335, DPV73_14470.
  4-Aminobutyraldehyde <=> 4-Aminobutanoate. 4-Aminobutyraldehyde + NADP+ + H2O <=> 4-Aminobutanoate + NADPH + H+ (R01986, EC 1.2.1.3). Catalysed by aldehyde dehydrogenase (NAD+): DPV73_02815.
  4-Aminobutyraldehyde <=> 4-Aminobutanoate. 4-Aminobutyraldehyde + NAD+ + H2O <=> 4-Aminobutanoate + NADH + H+ (R02549, EC 1.2.1.3). Catalysed by aldehyde dehydrogenase (NAD+): DPV73_02815.
  Parapyruvate <=> Pyruvate. Parapyruvate <=> 2 Pyruvate (R00008, EC 4.1.3.17). Catalysed by 4-hydroxy-4-methyl-2-oxoglutarate aldolase: DPV73_15880.
  Raffinose <=> Sucrose. Raffinose + H2O <=> D-Galactose + Sucrose (R01103, EC 3.2.1.22). Catalysed by alpha-galactosidase: DPV73_00570.
  Melibiose <=> D-Glucose. Melibiose + H2O <=> D-Galactose + D-Glucose (R01101, EC 3.2.1.22). Catalysed by alpha-galactosidase: DPV73_00570.
  D-Gal alpha 1->6D-Gal alpha 1->6D-Glucose <=> D-Galactose. D-Gal alpha 1->6D-Gal alpha 1->6D-Glucose + H2O <=> D-Galactose + Melibiose (R05549, EC 3.2.1.22). Catalysed by alpha-galactosidase: DPV73_00570.
  Raffinose <=> Stachyose. Stachyose + H2O <=> Raffinose + D-Galactose (R03634, EC 3.2.1.22). Catalysed by alpha-galactosidase: DPV73_00570.
  sn-Glycerol 3-phosphate <=> Glycerone phosphate. sn-Glycerol 3-phosphate + NAD+ <=> Glycerone phosphate + NADH + H+ (R00842, EC 1.1.1.94). Catalysed by glycerol-3-phosphate dehydrogenase (NAD(P)+): DPV73_03170.
  sn-Glycerol 3-phosphate <=> Glycerone phosphate. sn-Glycerol 3-phosphate + NADP+ <=> Glycerone phosphate + NADPH + H+ (R00844, EC 1.1.1.94). Catalysed by glycerol-3-phosphate dehydrogenase (NAD(P)+): DPV73_03170.
  sn-Glycerol 3-phosphate <=> Glycerol. ATP + Glycerol <=> ADP + sn-Glycerol 3-phosphate (R00847, EC 2.7.1.30). Catalysed by glycerol kinase: DPV73_02475, glpK (DPV73_13595).
  sn-Glycerol 3-phosphate <=> Glycerone phosphate. sn-Glycerol 3-phosphate + FAD <=> Glycerone phosphate + FADH2 (R00848, EC 1.1.5.3). Catalysed by glycerol-3-phosphate dehydrogenase: DPV73_14075, DPV73_14245.
  sn-Glycerol 3-phosphate <=> 1-Acyl-sn-glycerol 3-phosphate. Acyl phosphate + sn-Glycerol 3-phosphate <=> 1-Acyl-sn-glycerol 3-phosphate + Orthophosphate (R12241, EC 2.3.1.275). Catalysed by acyl phosphate:glycerol-3-phosphate acyltransferase: DPV73_11470.
  Acylglycerone phosphate <=> O-Alkylglycerone phosphate. Acylglycerone phosphate + Long-chain alcohol <=> O-Alkylglycerone phosphate + Long-chain acid anion (R04311, EC 2.5.1.26). Catalysed by alkyldihydroxyacetonephosphate synthase: DPV73_14250.
  3-(Methylthio)propanoate <=> 1,2-Dihydroxy-5-(methylthio)pent-1-en-3-one. 1,2-Dihydroxy-5-(methylthio)pent-1-en-3-one + Oxygen <=> 3-(Methylthio)propanoate + Formate + CO (R07363, EC 1.13.11.53). Catalysed by 1,2-dihydroxy-3-keto-5-methylthiopentene dioxygenase: DPV73_19490.
  1-Aminocyclopropane-1-carboxylate <=> 2-Oxobutanoate. 1-Aminocyclopropane-1-carboxylate + H2O <=> 2-Oxobutanoate + Ammonia (R00997, EC 3.5.99.7). Catalysed by 1-aminocyclopropane-1-carboxylate deaminase: DPV73_15310.
  Lactosylceramide <=> Globotriaosylceramide. H2O + Globotriaosylceramide <=> D-Galactose + Lactosylceramide (R05961, EC 3.2.1.22). Catalysed by alpha-galactosidase: DPV73_00570.
  CDP-diacylglycerol <=> Phosphatidylglycerophosphate. CDP-diacylglycerol + sn-Glycerol 3-phosphate <=> CMP + Phosphatidylglycerophosphate (R01801, EC 2.7.8.5). Catalysed by CDP-diacylglycerol---glycerol-3-phosphate 3-phosphatidyltransferase: DPV73_13145.
  CDP-diacylglycerol + Phosphatidylglycerol <=> Cardiolipin. Phosphatidylglycerol + CDP-diacylglycerol <=> Cardiolipin + CMP (R02030, EC 2.7.8.41). Catalysed by cardiolipin synthase (CMP-forming): pgsA (DPV73_17340).
  D-Glucose 6-phosphate <=> D-Glucose. ATP + D-Glucose <=> ADP + D-Glucose 6-phosphate (R00299, EC 2.7.1.2). Catalysed by glucokinase: DPV73_17545.
  D-Glucose 6-phosphate <=> D-Fructose 6-phosphate (R00771, EC 5.3.1.9). Catalysed by glucose-6-phosphate isomerase: DPV73_02090.
  Glutathione <=> Cys-Gly. Glutathione + H2O <=> Cys-Gly + L-Glutamate (R00494, EC 3.4.19.13). Catalysed by gamma-glutamyltranspeptidase / glutathione hydrolase: ggt (DPV73_13530).
  Cys-Gly <=> Glycine + L-Cysteine. Cys-Gly + H2O <=> L-Cysteine + Glycine (R00899, EC 3.4.11.1, 3.4.11.2). Catalysed by leucyl aminopeptidase: DPV73_10250; aminopeptidase N: DPV73_00705.
  Glutathione <=> (5-L-Glutamyl)-L-amino acid. Glutathione + L-Amino acid <=> Cys-Gly + (5-L-Glutamyl)-L-amino acid (R01262, EC 2.3.2.2). Catalysed by gamma-glutamyltranspeptidase / glutathione hydrolase: ggt.
  Glutathione <=> R-S-Glutathione. RX + Glutathione <=> Halide + R-S-Glutathione (R03522, EC 2.5.1.18). Catalysed by glutathione S-transferase: DPV73_02025, DPV73_12260.
  R-S-Glutathione <=> R-S-Cysteinylglycine. R-S-Glutathione + H2O <=> R-S-Cysteinylglycine + L-Glutamate (R03916, EC 2.3.2.2). Catalysed by gamma-glutamyltranspeptidase / glutathione hydrolase: ggt.
  R-S-Cysteinylglycine <=> S-Substituted L-cysteine. R-S-Cysteinylglycine + H2O <=> S-Substituted L-cysteine + Glycine (R04951, EC 3.4.11.1, 3.4.11.2). Catalysed by leucyl aminopeptidase: DPV73_10250; aminopeptidase N: DPV73_00705.
  Glutathione disulfide <=> Glutathione. Hydrogen peroxide + 2 Glutathione <=> Glutathione disulfide + 2 H2O (R00274, EC 1.11.1.9). Catalysed by glutathione peroxidase: DPV73_05740, DPV73_07735.
  Nitroalkane <=> Nitrite. Ethylnitronate + Oxygen + Reduced FMN <=> Acetaldehyde + Nitrite + FMN + H2O (R00025, EC 1.13.12.16). Catalysed by nitronate monooxygenase: DPV73_16310.
  4-Carboxy-4-hydroxy-2-oxoadipate <=> Oxaloacetate. 4-Carboxy-4-hydroxy-2-oxoadipate <=> Oxaloacetate + Pyruvate (R00350, EC 4.1.3.17). Catalysed by 4-hydroxy-4-methyl-2-oxoglutarate aldolase: DPV73_15880.
  ITP <=> IMP. ITP + H2O <=> IMP + Diphosphate (R00720, EC 3.6.1.66). Catalysed by XTP/dITP diphosphohydrolase: rdgB; nucleoside triphosphate diphosphatase: DPV73_04335.
  ITP <=> IDP. ATP + IDP <=> ADP + ITP (R00722, EC 2.7.4.6). Catalysed by nucleoside-diphosphate kinase: DPV73_06170.
  Dolichyl phosphate D-mannose <=> GDP-mannose + Dolichyl phosphate. GDP-mannose + Dolichyl phosphate <=> GDP + Dolichyl phosphate D-mannose (R01009, EC 2.4.1.83). Catalysed by dolichol-phosphate mannosyltransferase: DPV73_08850, DPV73_16635.
  2-Oxosuccinamate <=> Oxaloacetate. 2-Oxosuccinamate + H2O <=> Oxaloacetate + Ammonia (R00348, EC 3.5.1.3). Catalysed by omega-amidase: DPV73_04620.
  Cob(I)alamin <=> Cobamide coenzyme. ATP + Cob(I)alamin <=> Triphosphate + Cobamide coenzyme (R01492, EC 2.5.1.17). Catalysed by cob(I)alamin adenosyltransferase: DPV73_14905.
  Deoxycytidine <=> dCMP. dCMP + H2O <=> Deoxycytidine + Orthophosphate (R01664, EC 3.1.3.5). Catalysed by 5'/3'-nucleotidase: surE.
  Pyridoxal <=> Pyridoxamine. Pyridoxamine + H2O + Oxygen <=> Pyridoxal + Ammonia + Hydrogen peroxide (R01710, EC 1.4.3.5). Catalysed by pyridoxamine 5'-phosphate oxidase: pdxH.
  Pyridoxal <=> Pyridoxine. Pyridoxine + Oxygen <=> Pyridoxal + Hydrogen peroxide (R01711, EC 1.4.3.5). Catalysed by pyridoxamine 5'-phosphate oxidase: pdxH.
  (R)-S-Lactoylglutathione <=> (R)-Lactate. (R)-S-Lactoylglutathione + H2O <=> Glutathione + (R)-Lactate (R01736, EC 3.1.2.6). Catalysed by hydroxyacylglutathione hydrolase: DPV73_13580.
  O-Acetyl-L-homoserine <=> L-Homoserine. Acetyl-CoA + L-Homoserine <=> CoA + O-Acetyl-L-homoserine (R01776, EC 2.3.1.31). Catalysed by homoserine O-acetyltransferase/O-succinyltransferase: DPV73_13310.
  O-Acetyl-L-homoserine <=> L-Homocysteine. O-Acetyl-L-homoserine + Thiosulfate + Thioredoxin + H+ <=> L-Homocysteine + Sulfite + Thioredoxin disulfide + Acetate (R02026). Catalysed by cystathionine gamma-synthase: DPV73_04985.
  Imidazole-4-acetaldehyde <=> Imidazole-4-acetate. Imidazole-4-acetaldehyde + NAD+ + H2O <=> Imidazole-4-acetate + NADH + H+ (R04065, EC 1.2.1.3). Catalysed by aldehyde dehydrogenase (NAD+): DPV73_02815.
  Nicotinamide-beta-riboside <=> Nicotinamide D-ribonucleotide. Nicotinamide D-ribonucleotide + H2O <=> Nicotinamide-beta-riboside + Orthophosphate (R02323, EC 3.1.3.5). Catalysed by 5'/3'-nucleotidase: surE.
  Nicotinamide D-ribonucleotide <=> NAD+. NAD+ + H2O <=> AMP + Nicotinamide D-ribonucleotide (R00103, EC 3.6.1.9). Catalysed by nucleoside triphosphate diphosphatase: DPV73_04335.
  Nicotinamide D-ribonucleotide <=> NAD+. ATP + Nicotinamide D-ribonucleotide <=> Diphosphate + NAD+ (R00137, EC 2.7.7.18). Catalysed by nicotinate-nucleotide adenylyltransferase: nadD.
  Deoxyuridine <=> dUMP. dUMP + H2O <=> Deoxyuridine + Orthophosphate (R02102, EC 3.1.3.5). Catalysed by 5'/3'-nucleotidase: surE.
  (R)-S-Lactoylglutathione <=> Methylglyoxal. (R)-S-Lactoylglutathione <=> Glutathione + Methylglyoxal (R02530, EC 4.4.1.5). Catalysed by lactoylglutathione lyase: DPV73_17645.
  beta-D-Fructose 6-phosphate <=> alpha-D-Glucose 6-phosphate. alpha-D-Glucose 6-phosphate <=> beta-D-Fructose 6-phosphate (R02740, EC 5.3.1.9). Catalysed by glucose-6-phosphate isomerase: DPV73_02090.
  3-Oxoacyl-[acyl-carrier protein] <=> (3R)-3-Hydroxyacyl-[acyl-carrier protein]. (3R)-3-Hydroxyacyl-[acyl-carrier protein] + NADP+ <=> 3-Oxoacyl-[acyl-carrier protein] + NADPH + H+ (R02767, EC 1.1.1.100). Catalysed by 3-oxoacyl-[acyl-carrier protein] reductase: DPV73_02885, DPV73_05385, DPV73_10710, DPV73_14510.
  UDP-N-acetylmuramoyl-L-alanine <=> UDP-N-acetylmuramoyl-L-alanyl-D-glutamate. ATP + UDP-N-acetylmuramoyl-L-alanine + D-Glutamate <=> ADP + Orthophosphate + UDP-N-acetylmuramoyl-L-alanyl-D-glutamate (R02783, EC 6.3.2.9). Catalysed by UDP-N-acetylmuramoylalanine--D-glutamate ligase: murD (DPV73_10045).
  UDP-N-acetylmuramoyl-L-alanyl-gamma-D-glutamyl-L-lysine <=> UDPMurNAc(oyl-L-Ala-D-gamma-Glu-L-Lys-D-Ala-D-Ala). ATP + UDP-N-acetylmuramoyl-L-alanyl-gamma-D-glutamyl-L-lysine + D-Alanyl-D-alanine <=> ADP + Orthophosphate + UDPMurNAc(oyl-L-Ala-D-gamma-Glu-L-Lys-D-Ala-D-Ala) (R04573, EC 6.3.2.10). Catalysed by UDP-N-acetylmuramoyl-tripeptide--D-alanyl-D-alanine ligase: DPV73_16875.
  UDPMurNAc(oyl-L-Ala-D-gamma-Glu-L-Lys-D-Ala-D-Ala) <=> MurAc(oyl-L-Ala-D-gamma-Glu-L-Lys-D-Ala-D-Ala)-diphospho-undecaprenol. UDPMurNAc(oyl-L-Ala-D-gamma-Glu-L-Lys-D-Ala-D-Ala) + di-trans,poly-cis-Undecaprenyl phosphate <=> UMP + MurAc(oyl-L-Ala-D-gamma-Glu-L-Lys-D-Ala-D-Ala)-diphospho-undecaprenol (R05629, EC 2.7.8.13). Catalysed by phospho-N-acetylmuramoyl-pentapeptide-transferase: DPV73_02745.
  MurAc(oyl-L-Ala-D-gamma-Glu-L-Lys-D-Ala-D-Ala)-diphospho-undecaprenol <=> Undecaprenyl-diphospho-N-acetylmuramoyl-(N-acetylglucosamine)-L-alanyl-gamma-D-glutamyl-L-lysyl-D-alanyl-D-alanine. MurAc(oyl-L-Ala-D-gamma-Glu-L-Lys-D-Ala-D-Ala)-diphospho-undecaprenol + UDP-N-acetyl-alpha-D-glucosamine <=> Undecaprenyl-diphospho-N-acetylmuramoyl-(N-acetylglucosamine)-L-alanyl-gamma-D-glutamyl-L-lysyl-D-alanyl-D-alanine + UDP (R05662, EC 2.4.1.227). Catalysed by UDP-N-acetylglucosamine--N-acetylmuramyl-(pentapeptide) pyrophosphoryl-undecaprenol N-acetylglucosamine transferase: DPV73_02755.
  XTP <=> Xanthosine 5'-phosphate. XTP + H2O <=> Xanthosine 5'-phosphate + Diphosphate (R02720, EC 3.6.1.66). Catalysed by XTP/dITP diphosphohydrolase: rdgB.
  Pantetheine <=> Pantetheine 4'-phosphate. ATP + Pantetheine <=> ADP + Pantetheine 4'-phosphate (R02971, EC 2.7.1.33). Catalysed by type III pantothenate kinase: DPV73_02675.
  UDP-N-acetylmuramoyl-L-alanine <=> UDP-N-acetylmuramate. ATP + UDP-N-acetylmuramate + L-Alanine <=> ADP + Orthophosphate + UDP-N-acetylmuramoyl-L-alanine (R03193, EC 6.3.2.8). Catalysed by UDP-N-acetylmuramate--alanine ligase: DPV73_02760.
  O-Acetyl-L-homoserine <=> L-Cystathionine. O-Acetyl-L-homoserine + L-Cysteine <=> L-Cystathionine + Acetate (R03217, EC 2.5.1.48). Catalysed by cystathionine gamma-synthase: DPV73_04985.
  4-Trimethylammoniobutanal <=> 4-Trimethylammoniobutanoate. 4-Trimethylammoniobutanal + NAD+ + H2O <=> 4-Trimethylammoniobutanoate + NADH + H+ (R03283, EC 1.2.1.3). Catalysed by aldehyde dehydrogenase (NAD+): DPV73_02815.
  3'-AMP <=> Adenosine. 3'-AMP + H2O <=> Adenosine + Orthophosphate (R01562, EC 3.1.3.6). Catalysed by 5'/3'-nucleotidase: surE.
  3'-UMP <=> Uridine. 3'-UMP + H2O <=> Uridine + Orthophosphate (R01877, EC 3.1.3.6). Catalysed by 5'/3'-nucleotidase: surE.
  Carbamate <=> Carbamoyl phosphate. ATP + Carbamate <=> ADP + Carbamoyl phosphate (R01395, EC 6.3.5.5). Catalysed by carbamoyl-phosphate synthase large subunit: DPV73_09985; carbamoyl-phosphate synthase small subunit: DPV73_17110.
  D-Allose 6-phosphate <=> D-Allulose 6-phosphate (R09030, EC 5.3.1.6). Catalysed by ribose 5-phosphate isomerase B: rpiB.
  L-Selenocysteine <=> L-Alanine + Hydrogen selenide. L-Selenocysteine + Reduced acceptor <=> Hydrogen selenide + L-Alanine + Acceptor (R03599, EC 4.4.1.16). Catalysed by cysteine desulfurase / selenocysteine lyase: DPV73_08705.
  Glutaminyl-tRNA <=> L-Glutamyl-tRNA(Gln). Glutaminyl-tRNA + L-Glutamate + Orthophosphate + ADP <=> L-Glutamyl-tRNA(Gln) + L-Glutamine + ATP + H2O (R03905, EC 6.3.5.7). Catalysed by aspartyl-tRNA(Asn)/glutamyl-tRNA(Gln) amidotransferase subunit A: gatA (DPV73_12145); aspartyl-tRNA(Asn)/glutamyl-tRNA(Gln) amidotransferase subunit B: DPV73_06775; aspartyl-tRNA(Asn)/glutamyl-tRNA(Gln) amidotransferase subunit C: DPV73_12140.
  L-Glutamyl-tRNA(Gln) <=> L-Glutamate. ATP + L-Glutamate + tRNA(Gln) <=> AMP + Diphosphate + L-Glutamyl-tRNA(Gln) (R03651, EC 6.1.1.24). Catalysed by nondiscriminating glutamyl-tRNA synthetase: DPV73_06605.
  3'-CMP <=> Cytidine. 3'-CMP + H2O <=> Cytidine + Orthophosphate (R02370, EC 3.1.3.6). Catalysed by 5'/3'-nucleotidase: surE.
  alpha-D-Galactosyl-(1->4)-beta-D-galactosyl-(1->4)-beta-D-glucosyl-(1<->1)-ceramide <=> Lactosylceramide. alpha-D-Galactosyl-(1->4)-beta-D-galactosyl-(1->4)-beta-D-glucosyl-(1<->1)-ceramide + H2O <=> D-Galactose + Lactosylceramide (R03618, EC 3.2.1.22). Catalysed by alpha-galactosidase: DPV73_00570.
  2-Methylbut-2-enoyl-CoA <=> (S)-2-Methylbutanoyl-CoA. (S)-2-Methylbutanoyl-CoA + Acceptor <=> 2-Methylbut-2-enoyl-CoA + Reduced acceptor (R03172, EC 1.3.8.7). Catalysed by acyl-CoA dehydrogenase: DPV73_02220, DPV73_06340, DPV73_08570, DPV73_12760.
  Phenylpropanoate <=> cis-3-(Carboxy-ethyl)-3,5-cyclo-hexadiene-1,2-diol. Phenylpropanoate + Oxygen + NADH + H+ <=> cis-3-(Carboxy-ethyl)-3,5-cyclo-hexadiene-1,2-diol + NAD+ (R06782, EC 1.14.12.19). Catalysed by 3-phenylpropionate/trans-cinnamate dioxygenase ferredoxin component: DPV73_08700.
  5-Hydroxyindoleacetaldehyde <=> 5-Hydroxyindoleacetate. 5-Hydroxyindoleacetaldehyde + NAD+ + H2O <=> 5-Hydroxyindoleacetate + H+ + NADH (R04903, EC 1.2.1.3). Catalysed by aldehyde dehydrogenase (NAD+): DPV73_02815.
  L-Selenocysteine <=> L-Selenocystathionine. O-Phosphorylhomoserine + L-Selenocysteine <=> L-Selenocystathionine + Orthophosphate (R04944, EC 2.5.1.48). Catalysed by cystathionine gamma-synthase: DPV73_04985.
  Selenohomocysteine <=> L-Selenomethionine. Selenohomocysteine + 5-Methyltetrahydropteroyltri-L-glutamate <=> L-Selenomethionine + Tetrahydropteroyltri-L-glutamate (R09365, EC 2.1.1.13). Catalysed by 5-methyltetrahydrofolate--homocysteine methyltransferase: DPV73_18635.
  L-Selenomethionine <=> Selenomethionyl-tRNA(Met). ATP + L-Selenomethionine + tRNA(Met) <=> AMP + Diphosphate + Selenomethionyl-tRNA(Met) (R04773, EC 6.1.1.10). Catalysed by methionyl-tRNA synthetase: DPV73_08240.
  L-Selenocysteine <=> L-Selenocystathionine. O-Succinyl-L-homoserine + L-Selenocysteine <=> L-Selenocystathionine + Succinate (R04946, EC 2.5.1.48). Catalysed by cystathionine gamma-synthase: DPV73_04985.
  Guanosine 3'-phosphate <=> Guanosine. Guanosine 3'-phosphate + H2O <=> Guanosine + Orthophosphate (R02148, EC 3.1.3.6). Catalysed by 5'/3'-nucleotidase: surE.
  trans-3-Chloroacrylic acid <=> trans-3-Chloroallyl aldehyde. trans-3-Chloroallyl aldehyde + H2O <=> trans-3-Chloroacrylic acid + 2 H+ (R05237, EC 1.2.1.3). Catalysed by aldehyde dehydrogenase (NAD+): DPV73_02815.
  cis-3-Chloroacrylic acid <=> cis-3-Chloroallyl aldehyde. cis-3-Chloroallyl aldehyde + H2O <=> cis-3-Chloroacrylic acid + 2 H+ (R05238, EC 1.2.1.3). Catalysed by aldehyde dehydrogenase (NAD+): DPV73_02815.
  Chloroacetic acid <=> Chloroacetaldehyde. Chloroacetaldehyde + NAD+ + H2O <=> Chloroacetic acid + NADH + H+ (R05286, EC 1.2.1.3). Catalysed by aldehyde dehydrogenase (NAD+): DPV73_02815.
  Chloroacetic acid <=> Glycolate. Chloroacetic acid + H2O <=> Glycolate + Hydrochloric acid (R05287, EC 3.8.1.2). Catalysed by 2-haloacid dehalogenase: DPV73_05130, DPV73_16800.
  (R)-Lipoate <=> Lipoyl-AMP. ATP + (R)-Lipoate <=> Diphosphate + Lipoyl-AMP (R07770, EC 6.3.1.20). Catalysed by lipoate---protein ligase: DPV73_17175.
  (S)-2-Aminobutanoate <=> 2-Oxobutanoate. (S)-2-Aminobutanoate + 2-Oxoglutarate <=> 2-Oxobutanoate + L-Glutamate (R10991, EC 2.6.1.42). Catalysed by branched-chain amino acid aminotransferase: DPV73_05470.
  (S)-2-Aminobutanoate <=> gamma-L-Glutamyl-L-2-aminobutyrate. ATP + L-Glutamate + (S)-2-Aminobutanoate <=> ADP + Orthophosphate + gamma-L-Glutamyl-L-2-aminobutyrate (R10993, EC 6.3.2.2). Catalysed by glutamate---cysteine ligase: gshA.
  (R)-Lipoate <=> Enzyme N6-(lipoyl)lysine. ATP + (R)-Lipoate + [Lipoyl-carrier protein]-L-lysine <=> Protein N6-(lipoyl)lysine + AMP + Diphosphate (R11143, EC 6.3.1.20). Catalysed by lipoate---protein ligase: DPV73_17175.
  H. pylori KDO2-lipid IVA <=> Stearoyl-KDO2-lipid IVA. Octadecanoyl-[acyl-carrier protein] + H. pylori KDO2-lipid IVA <=> Stearoyl-KDO2-lipid IVA + Acyl-carrier protein (R12193, EC 2.3.1.-). Catalysed by Kdo2-lipid IVA lauroyltransferase/acyltransferase: DPV73_04225.
  Acyl-[acyl-carrier protein] <=> Acyl phosphate. Acyl-[acyl-carrier protein] + Orthophosphate <=> Acyl phosphate + Acyl-carrier protein (R12240, EC 2.3.1.274). Catalysed by phosphate acyltransferase: DPV73_16985.
  (R)-Lipoate <=> Lipoylprotein. ATP + (R)-Lipoate + Glycine cleavage system H <=> Lipoylprotein + AMP + Diphosphate (R12433, EC 6.3.1.20). Catalysed by lipoate---protein ligase: DPV73_17175.
  Dihydrolipoate <=> Dihydrolipoyl-AMP. ATP + Dihydrolipoate <=> Dihydrolipoyl-AMP + Diphosphate (R12434). Catalysed by lipoate---protein ligase: DPV73_17175.
  Acyl-[acyl-carrier protein] + Malonyl-[acyl-carrier protein] <=> 3-Oxoacyl-[acyl-carrier protein] + CO2 + Acyl-carrier protein (R02768, EC 2.3.1.179). Catalysed by 3-oxoacyl-[acyl-carrier-protein] synthase II: DPV73_17580.

## Other genes on the map
  ccoN (DPV73_15120): cytochrome-c oxidase, cbb3-type subunit I [K00404; EC 7.1.1.9]
  DPV73_15125: cytochrome oxidase subunit II [K00405]
  DPV73_15135: cytochrome C [K00406]
  DPV73_18985: acyl-CoA desaturase [K00507; EC 1.14.19.1]
  atpB (DPV73_16495): ATP synthase F0 subunit A [K02108]
  atpF (DPV73_16485): ATP synthase F0 subunit B [K02109]
  DPV73_16490: F0F1 ATP synthase subunit C [K02110]
  DPV73_16475: F0F1 ATP synthase subunit alpha [K02111; EC 7.1.2.2, 7.2.2.1]
  atpD (DPV73_16465): F0F1 ATP synthase subunit beta [K02112; EC 7.1.2.2, 7.2.2.1]
  atpH (DPV73_16480): ATP synthase F1 subunit delta [K02113]
  atpC (DPV73_16460): ATP synthase F1 subunit epsilon [K02114]
  atpG (DPV73_16470): ATP synthase F1 subunit gamma [K02115]
  ctaD (DPV73_06715): cytochrome c oxidase subunit I [K02274; EC 7.1.1.9]
  coxB (DPV73_06710): cytochrome c oxidase subunit II [K02275; EC 7.1.1.9]
  DPV73_06720: cytochrome c oxidase subunit 3 family protein [K02276; EC 7.1.1.9]
  DPV73_04165: cytochrome C oxidase subunit IV [K02277; EC 7.1.1.9]
  DPV73_05595: ferredoxin-NADP reductase [K02641; EC 1.18.1.2]
  DPV73_11340: glycosyltransferase family 9 protein [K02843; EC 2.4.99.24]
  DPV73_04125: penicillin-binding protein [K03814; EC 2.4.99.28]
  DPV73_19115: NAD(P)/FAD-dependent oxidoreductase [K03885; EC 1.6.5.9]
  DPV73_03845: carboxypeptidase [K05366; EC 2.4.99.28, 3.4.16.4]
  DPV73_07725: carboxypeptidase [K05366; EC 2.4.99.28, 3.4.16.4]
  DPV73_17150: PBP1A family penicillin-binding protein [K05366; EC 2.4.99.28, 3.4.16.4]
  pbpC (DPV73_13890): penicillin-binding protein 1C [K05367; EC 2.4.99.28]
  mrdA (DPV73_16400): penicillin-binding protein 2 [K05515; EC 3.4.16.4]
  DPV73_02775: hypothetical protein [K13687; EC 2.4.2.-]

This pathway is Metabolic pathways - Leptospira mayottensis.
KEGG pathway lmay01100

## Modules complete in this genome
  Lysine biosynthesis, DAP aminotransferase pathway, aspartate => lysine (M00527)
  Valine/isoleucine biosynthesis, pyruvate => valine / 2-oxobutanoate => isoleucine (M00019)
  Serine biosynthesis, glycerate-3P => serine (M00020)
  Cysteine biosynthesis, serine => cysteine (M00021)
  Tryptophan biosynthesis, chorismate => tryptophan (M00023)
  Ornithine biosynthesis, glutamate => ornithine (M00028)
  De novo purine biosynthesis, PRPP + glutamine => IMP (M00048)
  Adenine ribonucleotide biosynthesis, IMP => ADP,ATP (M00049)
  Guanine ribonucleotide biosynthesis, IMP => GDP,GTP (M00050)
  Pyrimidine ribonucleotide biosynthesis, UMP => UDP/UTP,CDP/CTP (M00052)
  beta-Oxidation, acyl-CoA synthesis (M00086)
  NADH:quinone oxidoreductase, prokaryotes (M00144)
  Citrate cycle, first carbon oxidation, oxaloacetate => 2-oxoglutarate (M00010)
  Citrate cycle, second carbon oxidation, 2-oxoglutarate => oxaloacetate (M00011)
  Glycolysis, core module involving three-carbon compounds (M00002)
  Gluconeogenesis, oxaloacetate => fructose-6P (M00003)
  PRPP biosynthesis, ribose-5P => PRPP (M00005)
  Glycolysis (Embden-Meyerhof pathway), glucose => pyruvate (M00001)
  NAD biosynthesis, aspartate => quinolinate => NAD (M00115)
  Pantothenate biosynthesis, valine/L-aspartate => pantothenate (M00119)
  Pentose phosphate pathway, non-oxidative phase, fructose-6P => ribose-5P (M00007)
  Citrate cycle (TCA cycle, Krebs cycle) (M00009)
  Proline biosynthesis, glutamate => proline (M00015)
  Threonine biosynthesis, aspartate => homoserine => threonine (M00018)
  Coenzyme A biosynthesis, pantothenate => CoA (M00120)
  Biotin biosynthesis, pimeloyl-ACP/CoA => biotin (M00123)
  Isoleucine biosynthesis, pyruvate => 2-oxobutanoate (M00535)
  Cytochrome c oxidase, prokaryotes (M00155)
  UDP-Glc biosynthesis, Glc => UDP-Glc (M00549)
  Glycine cleavage system (M00621)
  F-type ATPase, prokaryotes and chloroplasts (M00157)
  Leucine biosynthesis, 2-oxoisovalerate => 2-oxoisocaproate (M00432)
  Pyruvate oxidation, pyruvate => acetyl-CoA (M00307)
  Phosphatidylethanolamine (PE) biosynthesis, PA => PS => PE (M00093)
  Arginine biosynthesis, ornithine => arginine (M00844)
  dTDP-L-Rha biosynthesis, Glc-1P => dTDP-L-Rha (M00793)
  Lipoic acid biosynthesis, plants and bacteria, octanoyl-ACP => dihydrolipoyl-E2/H (M00881)
  UDP-L-FucNAc biosynthesis, UDP-GlcNAc => UDP-L-FucNAc (M00923)
  Thiamine salvage pathway, HMP/HET => TMP (M00899)
  GDP-L-Fuc biosynthesis, GDP-Man => GDP-L-Fuc (M01016)
  PreQ1 biosynthesis, GTP => 7-Aminomethyl-7-deazaguanine (M00988)
  UDP-GlcA/GalA biosynthesis, UDP-Glc => UDP-GlcA => UDP-GalA (M00999)
  GDP-Man biosynthesis, Fru-6P => GDP-Man (M01000)
  GDP-D-Rha biosynthesis, GDP-Man => GDP-D-Rha (M01018)

## Related pathways
  Glycolysis / Gluconeogenesis; Citrate cycle (TCA cycle); Pentose phosphate pathway; Pentose and glucuronate interconversions; Fructose and mannose metabolism; Galactose metabolism; Ascorbate and aldarate metabolism; Fatty acid biosynthesis; Fatty acid degradation; Steroid biosynthesis; Ubiquinone and other terpenoid-quinone biosynthesis; Oxidative phosphorylation; Arginine biosynthesis; Purine metabolism; Pyrimidine metabolism; Alanine, aspartate and glutamate metabolism; Glycine, serine and threonine metabolism; Monobactam biosynthesis; Cysteine and methionine metabolism; Valine, leucine and isoleucine degradation; Valine, leucine and isoleucine biosynthesis; Lysine biosynthesis; Lysine degradation; Penicillin and cephalosporin biosynthesis; Arginine and proline metabolism; Carbapenem biosynthesis; Histidine metabolism; Tyrosine metabolism; Phenylalanine metabolism; Benzoate degradation; Tryptophan metabolism; Phenylalanine, tyrosine and tryptophan biosynthesis; Novobiocin biosynthesis; beta-Alanine metabolism; Selenocompound metabolism; Cyanoamino acid metabolism; D-Amino acid metabolism; Glutathione metabolism; Starch and sucrose metabolism; Amino sugar and nucleotide sugar metabolism; Streptomycin biosynthesis; Polyketide sugar unit biosynthesis; Acarbose and validamycin biosynthesis; Lipopolysaccharide biosynthesis; O-Antigen nucleotide sugar biosynthesis; Exopolysaccharide biosynthesis; Peptidoglycan biosynthesis; Teichoic acid biosynthesis; Glycerolipid metabolism; Inositol phosphate metabolism; Glycerophospholipid metabolism; Arabinogalactan biosynthesis - Mycobacterium; alpha-Linolenic acid metabolism; Sphingolipid metabolism; Pyruvate metabolism; Chloroalkane and chloroalkene degradation; Aminobenzoate degradation; Glyoxylate and dicarboxylate metabolism; Propanoate metabolism; Butanoate metabolism; C5-Branched dibasic acid metabolism; One carbon pool by folate; Methane metabolism; Carbon fixation by Calvin cycle; Other carbon fixation pathways; Thiamine metabolism; Riboflavin metabolism; Vitamin B6 metabolism; Nicotinate and nicotinamide metabolism; Pantothenate and CoA biosynthesis; Biotin metabolism; Lipoic acid metabolism; Folate biosynthesis; Porphyrin metabolism; Terpenoid backbone biosynthesis; Carotenoid biosynthesis; Pinene, camphor and geraniol degradation; Nitrogen metabolism; Sulfur metabolism; Biosynthesis of unsaturated fatty acids
